2025659.0 (lanl/friendlyNets): Valine, leucine and isoleucine biosynthesis
Organism: Bacteroides celer
13 reactions and 10 genes.
The model file names no subsystems; reactions are grouped by the subsystem or pathway that their identifiers have in BiGG, VMH, KEGG or MetaCyc, so a group may be only a fragment of its pathway.

1. L-Valine:pyruvate aminotransferase (rxn00904_c0), EC 2.6.1.66
   L-Valine + Pyruvate <=> L-Alanine + 3-Methyl-2-oxobutanoate  (cytosol)
   Genes: WP_004305032.1

2. acetyl-CoA:3-methyl-2-oxobutanoate C-acetyltransferase (thioester-hydrolysing, carboxymethyl-forming) (rxn00902_c0), EC 2.3.3.13, 4.1.3.12
   H2O + Acetyl-CoA + 3-Methyl-2-oxobutanoate => 2-Isopropylmalate + CoA + H+  (cytosol)
   Genes: WP_004301125.1

3. 2-Isopropylmalate hydro-lyase (rxn02789_c0), EC 4.2.1.33
   2-Isopropylmalate <=> H2O + 2-Isopropylmaleate  (cytosol)
   Genes: WP_004307192.1 or (WP_004307192.1 and WP_004301124.1) or WP_004301124.1

4. 3-Isopropylmalate hydro-lyase (rxn02811_c0), EC 4.2.1.33
   3-Isopropylmalate <=> 2-Isopropylmaleate + H2O  (cytosol)
   Genes: WP_004307192.1 or (WP_004307192.1 and WP_004301124.1) or WP_004301124.1

5. 3-Isopropylmalate:NAD+ oxidoreductase (rxn03062_c0), EC 1.1.1.85
   NAD + 3-Isopropylmalate <=> 2-isopropyl-3-oxosuccinate + NADH + H+  (cytosol)
   Genes: WP_008774841.1

6. 2-Oxo-4-methyl-3-carboxypentanoate decarboxylation (rxn01208_c0)
   H+ + 2-isopropyl-3-oxosuccinate => CO2 + 4MOP  (cytosol)

7. (2R,3S)-3-methylmalate:NAD+ oxidoreductase (rxn00735_c0), EC 1.1.1.85
   NADH + CO2 + 2-Oxobutyrate <=> D-erythro-3-Methylmalate + NAD  (cytosol)
   Genes: WP_008774841.1

8. (R)-2,3-Dihydroxy-3-methylbutanoate:NADP+ oxidoreductase (isomerizing) (rxn03068_c0), EC 1.1.1.86
   NADP + 2,3-Dihydroxy-isovalerate <=> 2-Oxo-3-hydroxyisovalerate + NADPH + H+  (cytosol)
   Genes: WP_074557634.1

9. rxn05109 (rxn05109_c0), EC 2.3.1.182
   H2O + Pyruvate + Acetyl-CoA => D-Citramalate + CoA + H+  (cytosol)
   Genes: WP_004301119.1

10. pyruvate:2-oxobutanoate acetaldehydetransferase (decarboxylating) (rxn08043_c0), EC 2.2.1.6
   Pyruvate + H+ + 2-Oxobutyrate => 2-Aceto-2-hydroxybutanoate + CO2  (cytosol)
   Genes: WP_008650275.1 or WP_099146825.1

11. (S)-2-Aceto-2-hydroxybutanoate:NADP+ oxidoreductase (isomerizing) (rxn03436_c0), EC 1.1.1.86, 5.4.99.3
   2-Aceto-2-hydroxybutanoate => (R)-3-Hydroxy-3-methyl-2-oxopentanoate  (cytosol)

12. (R)-2,3-Dihydroxy-3-methylpentanoate:NADP+ oxidoreductase (isomerizing) (rxn03435_c0), EC 1.1.1.86
   NADPH + H+ + (R)-3-Hydroxy-3-methyl-2-oxopentanoate => NADP + 2,3-Dihydroxy-3-methylvalerate  (cytosol)

13. (R)-2,3-Dihydroxy-3-methylpentanoate hydro-lyase (rxn03437_c0), EC 4.2.1.9
   2,3-Dihydroxy-3-methylvalerate => H2O + 3MOP  (cytosol)
   Genes: WP_099146826.1

Genes: WP_004301125.1, WP_004305032.1, WP_004307192.1, WP_004301124.1, WP_008774841.1, WP_099146826.1, WP_074557634.1, WP_004301119.1, WP_008650275.1, WP_099146825.1